AGORA2 Escherichia coli KTE145: Ubiquinone and other terpenoid-quinone biosynthesis
Organism: Escherichia coli KTE145
28 reactions and 19 genes.

1. oxidoreductase, EC 1.14.13.-
   2-Octaprenyl-3-methyl-6-methoxy-1,4-benzoquinone + NADPH + O2 → H2O + NADP+ + 2-Octaprenyl-3-methyl-5-hydroxy-6-methoxy-1,4-benzoquinone  (cytosol)
   Genes: 1169390.3.762_16.peg

2. 3-demethylubiquinone-9 3-o-methyltransferase, EC 2.1.1.64
   S-Adenosyl-L-methionine + 2-Octaprenyl-3-methyl-5-hydroxy-6-methoxy-1,4-benzoquinone ⇌ S-Adenosyl-L-homocysteine + Ubiquinone-8  (cytosol)
   Genes: 1169390.3.2396_11.peg or 1169390.3.2396_11.peg or 1169390.3.4679_11.peg or 1169390.3.4679_11.peg or 1169390.3.4680_11.peg or 1169390.3.4680_11.peg

3. S-adenosylmethione,2-demthylmenaquinone methyltransferase (menaquinone 7)
   S-Adenosyl-L-homocysteine + Menaquinol 7 + NADP+ → 2-Demethylmenaquinone 7 + S-Adenosyl-L-methionine + NADPH  (cytosol)

4. 1,4-dihydroxy-2-naphthoate polyprenyltransferase, EC 2.5.1.74
   2-Demethylmenaquinone 7 + CO2 + NADH + Diphosphate → 1,4-Dihydroxy-2-naphthoate + all-trans-Heptaprenyl diphosphate + NAD+  (cytosol)

5. 1,4-dihydroxy-2-naphthoate octaprenyltransferase
   1,4-Dihydroxy-2-naphthoate + all-trans-Octaprenyl diphosphate → 2-Demethylmenaquinone 8 + CO2 + H+ + Diphosphate  (cytosol)
   Genes: 1169390.3.4226.peg

6. S-adenosylmethione:2-demthylmenaquinone methyltransferase (menaquinone 8)
   2-Demethylmenaquinone 8 + S-Adenosyl-L-methionine ⇌ S-Adenosyl-L-homocysteine + H+ + Menaquinone 8  (cytosol)
   Genes: 1169390.3.4133.peg

7. 1,4-dihydroxy-2-naphthoate octaprenyltransferase, EC 2.5.1.74
   1,4-Dihydroxy-2-naphthoate + H+ + all-trans-Octaprenyl diphosphate → 2-Demethylmenaquinol 8 + CO2 + Diphosphate  (cytosol)

8. S-adenosylmethione:2-demthylmenaquinole methyltransferase (menaquinone 8), EC 2.1.1.163
   2-Demethylmenaquinol 8 + S-Adenosyl-L-methionine → S-Adenosyl-L-homocysteine + H+ + Menaquinol 8  (cytosol)

9. 3-Dimethylubiquinonol 3-methyltransferase, EC 2.1.1.64
   2-Octaprenyl-3-methyl-5-hydroxy-6-methoxy-1,4-benzoquinol + S-Adenosyl-L-methionine → S-Adenosyl-L-homocysteine + H+ + Ubiquinol-8  (cytosol)

10. 2-octaprenyl-6-hydroxyphenol methylase, EC 2.1.1.222, 2.1.1.64
   2-Octaprenyl-6-hydroxyphenol + S-Adenosyl-L-methionine → 2-Octaprenyl-6-methoxyphenol + S-Adenosyl-L-homocysteine + H+  (cytosol)
   Genes: 1169390.3.2396_11.peg or 1169390.3.2396_11.peg or 1169390.3.4679_11.peg or 1169390.3.4679_11.peg or 1169390.3.4680_11.peg or 1169390.3.4680_11.peg

11. 2-octaprenyl-6-methoxyphenol hydroxylase, EC 1.14.13.-
   2-Octaprenyl-6-methoxyphenol + O2 → 2-Octaprenyl-6-methoxy-1,4-benzoquinone + H2O  (cytosol)
   Genes: 1169390.3.3096.peg

12. 2-octaprenyl-6-methoxyphenol hydroxylase (anaerobic), EC 1.14.13.-
   2-Octaprenyl-6-methoxyphenol + 2 ATP + 3 H2O + NAD+ → 2-Octaprenyl-6-methoxy-1,4-benzoquinol + 2 ADP + 3 H+ + NADH + 2 phosphate  (cytosol)

13. 2-Octaprenyl-6-methoxy-benzoquinol methylase, EC 2.1.1.201
   2-Octaprenyl-6-methoxy-1,4-benzoquinol + S-Adenosyl-L-methionine → 2-Octaprenyl-3-methyl-6-methoxy- 1,4-benzoquinol + S-Adenosyl-L-homocysteine + H+  (cytosol)

14. 2-Octaprenyl-3-methyl-6-methoxy-1,4-benzoquinol hydroxylase (anaerobic), EC 1.14.13.-
   2-Octaprenyl-3-methyl-6-methoxy- 1,4-benzoquinol + 2 ATP + 3 H2O + NAD+ → 2-Octaprenyl-3-methyl-5-hydroxy-6-methoxy-1,4-benzoquinol + 2 ADP + 3 H+ + NADH + 2 phosphate  (cytosol)

15. Chorismate pyruvate lyase, EC 4.1.3.40
   chorismate → 4-hydroxybenzoate + Pyruvate  (cytosol)
   Genes: 1169390.3.4343_1.peg

16. Hydroxybenzoate octaprenyltransferase, EC 2.5.1.39
   4-hydroxybenzoate + all-trans-Octaprenyl diphosphate → 3-Octaprenyl-4-hydroxybenzoate + Diphosphate  (cytosol)
   Genes: 1169390.3.4344_4.peg

17. Octaprenyl-hydroxybenzoate decarboxylase, EC 4.1.1.-
   3-Octaprenyl-4-hydroxybenzoate + H+ → 2-Octaprenylphenol + CO2  (cytosol)
   Genes: 1169390.3.4141_6.peg

18. R04987, EC 1.14.13.-
   2-Octaprenylphenol + H+ + NADPH + O2 → 2-Octaprenyl-6-hydroxyphenol + H2O + NADP+  (cytosol)
   Genes: 1169390.3.3095.peg

19. 2-Octaprenylphenol hydroxylase (anaerobic)
   2-Octaprenylphenol + 2 ATP + 3 H2O + NAD+ → 2-Octaprenyl-6-hydroxyphenol + 2 ADP + 3 H+ + NADH + 2 phosphate  (cytosol)

20. 2 succinyl 6 hydroxy 2 4 cyclohexadiene 1 carboxylate synthase, EC 4.2.99.20, 2.2.1.9
   2-Oxoglutarate + H+ + Isochorismate ⇌ 2-Succinyl-6-hydroxy-2,4-cyclohexadiene-1-carboxylate + CO2 + Pyruvate  (cytosol)

21. O-succinylbenzoate-CoA synthase, EC 4.2.1.-
   2-Succinyl-6-hydroxy-2,4-cyclohexadiene-1-carboxylate → H2O + o-Succinylbenzoate  (cytosol)
   Genes: 1169390.3.2428.peg

22. o-succinylbenzoate-CoA ligase, EC 6.2.1.26
   ATP + CoA + o-Succinylbenzoate → AMP + Diphosphate + O-Succinylbenzoyl-CoA  (cytosol)
   Genes: 1169390.3.2427.peg

23. 1,4-dihydroxy-2-naphthoyl-CoA synthase
   H+ + O-Succinylbenzoyl-CoA → 1,4-Dihydroxy-2-naphthoyl-CoA + H2O  (cytosol)
   Genes: WK5_RS11150

24. 1,4-dihydroxy-2-naphthoyl-CoA hydrolase
   1,4-Dihydroxy-2-naphthoyl-CoA + H2O → CoA + 1,4-Dihydroxy-2-naphthoate + H+  (cytosol)
   Genes: 1169390.3.1751.peg

25. naphthoate synthase, EC 4.1.3.36
   O-Succinylbenzoyl-CoA → CoA + 1,4-Dihydroxy-2-naphthoate  (cytosol)
   Genes: 1169390.3.2429.peg

26. isochorismate synthase, EC 5.4.99.6
   chorismate ⇌ Isochorismate  (cytosol)
   Genes: 1169390.3.2432.peg

27. 2-succinyl-5-enolpyruvyl-6-hydroxy-3-cyclohexene-1-carboxylic-acid synthase, EC 2.2.1.9
   2-Oxoglutarate + H+ + Isochorismate → 2-Succinyl-5-enolpyruvyl-6-hydroxy-3-cyclohexene-1-carboxylate + CO2  (cytosol)
   Genes: 1169390.3.2431.peg

28. 2-succinyl-6-hydroxy-2,4-cyclohexadiene-1-carboxylate synthase, EC 4.2.99.20
   2-Succinyl-5-enolpyruvyl-6-hydroxy-3-cyclohexene-1-carboxylate → 2-Succinyl-6-hydroxy-2,4-cyclohexadiene-1-carboxylate + Pyruvate  (cytosol)
   Genes: 1169390.3.2430.peg

Genes: 1169390.3.762_16.peg, 1169390.3.3096.peg, 1169390.3.4133.peg, 1169390.3.4343_1.peg, 1169390.3.4226.peg, WK5_RS11150, 1169390.3.2396_11.peg, 1169390.3.4679_11.peg, 1169390.3.4680_11.peg, 1169390.3.4344_4.peg, 1169390.3.2432.peg, 1169390.3.1751.peg, 1169390.3.3095.peg, 1169390.3.2429.peg, 1169390.3.4141_6.peg, 1169390.3.2431.peg, 1169390.3.2430.peg, 1169390.3.2427.peg, 1169390.3.2428.peg